One subsystem of SRR9274897.asm1 (Gibbons-Lab/2021_microbiome_course_data), a genome-scale metabolic model of an organism or community that the file does not name: 7 reactions and 10 genes.
The model file names no subsystems; reactions are grouped by the subsystem or pathway that their identifiers have in BiGG, VMH, KEGG or MetaCyc, so a group may be only a fragment of its pathway.

1. Aminoacetone:oxygen oxidoreductase(deaminating)(flavin-containing), EC 1.4.3.21, 1.4.3.4, 1.4.3.6
   Aminoacetone + H2O + O2 => Hydrogen peroxide + Methylglyoxal + Ammonium  (cytosol)

2. Aldose reductase (methylglyoxal), EC 1.1.1.-
   H+ + Methylglyoxal + NADPH => Acetol cytosol + NADP+  (cytosol)
   Genes: k141_170_72 or k141_33_153 or k141_33_154 or k141_33_155 or k141_53_62

3. D-Lactaldehyde:NAD+ 1-oxidoreductase, EC 1.1.1.78, 1.1.1.79
   H+ + Methylglyoxal + NADH => D-Lactaldehyde + NAD+  (cytosol)
   Genes: k141_33_154 or k141_53_62

4. Lacaldehyde reductase (R-propane-1,2-diol forming), EC 1.1.1.77
   H+ + D-Lactaldehyde + NADH <=> (R)-Propane-1,2-diol + NAD+  (cytosol)
   Genes: k141_33_154 or k141_53_41

5. Lactoylglutathione lyase, EC 4.4.1.5
   Reduced glutathione + Methylglyoxal => (R)-S-Lactoylglutathione  (cytosol)
   Genes: k141_55_15

6. Hydroxyacylglutathione hydrolase, EC 3.1.2.6
   H2O + (R)-S-Lactoylglutathione => Reduced glutathione + H+ + D-Lactate  (cytosol)
   Genes: k141_172_28

7. Methylglyoxal synthase, EC 4.2.3.3
   Dihydroxyacetone phosphate => Methylglyoxal + Phosphate  (cytosol)
   Genes: k141_127_24 or k141_139_144 (can also be spontaneous)

Subsystem: Methylglyoxal Metabolism